SRR9220647.asm1 (Gibbons-Lab/2021_microbiome_course_data): Polyprenyl Metabolism
Organism: an organism or community that the file does not name
3 reactions and 2 genes.
The model file names no subsystems; reactions are grouped by the subsystem or pathway that their identifiers have in BiGG, VMH, KEGG or MetaCyc, so a group may be only a fragment of its pathway.

1. Decaprenyl synthase (DPPS), EC 2.5.1.91
   Farnesyl diphosphate + 7 Isopentenyl diphosphate => All trans Decaprenyl diphosphate + 7 Diphosphate  (cytosol)
   Genes: k141_32_18 or k141_83_28

2. Undecaprenyl-diphosphate synthase (UDPDPS)
   All trans Decaprenyl diphosphate + Isopentenyl diphosphate + H+ => Diphosphate + Undecaprenyl diphosphate  (cytosol)
   Genes: k141_83_28

3. IPDPUDCT
   Geranylgeranyl diphosphate + 7 Isopentenyl diphosphate + H+ => 7 Diphosphate + Undecaprenyl diphosphate  (cytosol)
   Genes: k141_83_28